AGORA2 Streptococcus agalactiae 09mas018883: Fatty acid biosynthesis
Organism: Streptococcus agalactiae 09mas018883
3 reactions and 1 gene.

reaction | equation | compartment | EC | gene rule | PMID
3-Hydroxy-OPC4-CoA :NAD+ Oxidoreductase | 3-Hydroxy-OPC4-CoA + NAD+ <=> 3-Oxo-OPC4-CoA + H+ + NADH | cytosol | - | BSA_RS08530 | -
3-Hydroxy-OPC6-CoA:NAD+ Oxidoreductase | 3-Hydroxy-OPC6-CoA + NAD+ <=> 3-Oxo-OPC6-CoA + H+ + NADH | cytosol | - | BSA_RS08530 | -
3-Hydroxy-OPC8-CoA:NAD+ Oxidoreductase | 3-Hydroxy-OPC8-CoA + NAD+ <=> 3-Oxo-OPC8-CoA + H+ + NADH | cytosol | - | BSA_RS08530 | -